bin_001 (David-Lee86/min-com-choc): Reactions with no subsystem (part 1 of 5)
Organism: an organism or community that the file does not name
835 reactions and 541 genes.

- NAD+ [extracellular] + H+ [extracellular] + 2 e- [cytosol] → NADH [extracellular]. RXN-21238, no gene assigned.
- 2 S-adenosyl-L-methionine + precorrin-6B → precorrin-8x + 2 S-adenosyl-L-homocysteine + CO2 + H+ in the cytosol. S-Adenosyl-L-methionine:1-precorrin-6Y C5,15-methyltransferase, encoded by bin_001_contig10_30616_31800_+.
- S-adenosyl-L-homocysteine + H2O ⇌ S-ribosyl-L-homocysteine + adenine in the cytosol. S-Adenosyl-L-homocysteine homocysteinylribohydrolase, encoded by bin_001_contig18_72601_73230_+.
- adenine + 2 hydroxyl radical → isoguanine + H2O in the cytosol. RXN-15139, no gene assigned.
- RNase III mRNA processing substrate + 2 H2O → RNase III processing product mRNA + 2 an mRNA fragment in the cytosol. RNase III, encoded by bin_001_contig9_267729_268478_+.
- H+ + 4-(methylsulfanyl)-2-oxobutanoate → 3-(methylsulfanyl)propanal + CO2 in the cytosol. decarboxylase, encoded by (bin_001_contig8_8088_9230_-) or (bin_001_contig8_7498_8199_-) or (bin_001_contig5_97268_99004_+).
- an apo-[EntF L-seryl-carrier protein] + CoA ⇌ a holo-[EntF L-seryl-carrier protein] + adenosine 3',5'-bisphosphate + H+ in the cytosol. RXN-15889, encoded by bin_001_contig9_266467_266877_+.
- an apo-[VibB aryl-carrier protein] + CoA ⇌ a holo-[VibB aryl-carrier protein] + adenosine 3',5'-bisphosphate + H+ in the cytosol. RXN-10994, encoded by bin_001_contig9_266467_266877_+.
- an apo-AsbD acyl-carrier protein + CoA ⇌ adenosine 3',5'-bisphosphate + a holo-[AsbD acyl-carrier protein] + H+ in the cytosol. RXN-10674, encoded by bin_001_contig9_266467_266877_+.
- adenosine 3',5'-bisphosphate + H2O → phosphate + AMP in the cytosol. Adenosine 3',5'-bisphosphate 3'(2')-phosphohydrolase, encoded by bin_001_contig16_37927_38739_+.
- 4 H+ [cytosol] → 4 H+ [extracellular]. vectoral H+ export, no gene assigned.
- an apo [peptidyl-carrier protein] + CoA → adenosine 3',5'-bisphosphate + a holo [peptidyl-carrier protein] + H+ in the cytosol. RXN-19477, encoded by bin_001_contig9_266467_266877_+.
- NAD+ + H+ + 2 e- → NADH in the cytosol. RXN0-5248, no gene assigned.
- an apo-[aryl-carrier protein] + CoA → adenosine 3',5'-bisphosphate + a holo-[aryl-carrier protein] + H+ in the cytosol. RXN-19493, encoded by bin_001_contig9_266467_266877_+.
- (7R,8S)-diaminononanoate + CO2 → (7R,8S)-8-amino-7-(carboxyamino)nonanoate + 2 H+ in the cytosol. RXN1ZN3-9, no gene assigned.
- (7R,8S)-8-amino-7-(carboxyamino)nonanoate + ATP → dethiobiotin + phosphate + ADP + H+ in the cytosol. RXN1ZN3-10, no gene assigned.
- 2 S-adenosyl-L-methionine + a sulfurated + dethiobiotin + 2 a reduced [2Fe-2S] ferredoxin → an unsulfurated + biotin + 2 5'-deoxyadenosine + 2 L-methionine + 2 an oxidized [2Fe-2S] ferredoxin in the cytosol. bioB, encoded by bin_001_contig4_34502_35530_+.
- biotin + ATP + H+ → biotinyl-5'-adenylate + diphosphate in the cytosol. RXN0-7192, no gene assigned.
- a [biotin carboxyl-carrier protein]-L-lysine + biotinyl-5'-adenylate → a [biotin carboxyl-carrier protein]-N6-biotinyl-L-lysine + AMP + 2 H+ in the cytosol. RXN-22002, no gene assigned.
- 2 S-adenosyl-L-methionine + a [pyruvate dehydrogenase E2 protein] N6-octanoyl-L-lysine + 2 a sulfurated + 2 a reduced [2Fe-2S] ferredoxin ⇌ a [pyruvate dehydrogenase E2 protein] N6-lipoyl-L-lysine + 2 L-methionine + 2 5'-deoxyadenosine + 2 an unsulfurated + 2 an oxidized [2Fe-2S] ferredoxin in the cytosol. RXN-14957, encoded by bin_001_contig8_78992_79969_+.
- 2 S-adenosyl-L-methionine + a [2-oxoglutarate-dehydrogenase E2 protein] N6-octanoyl-L-lysine + 2 a sulfurated + 2 a reduced [2Fe-2S] ferredoxin ⇌ a [2-oxoglutarate dehydrogenase E2 protein] N6-lipoyl-L-lysine + 2 L-methionine + 2 5'-deoxyadenosine + 2 an unsulfurated + 2 an oxidized [2Fe-2S] ferredoxin in the cytosol. RXN-14959, encoded by bin_001_contig8_78992_79969_+.
- 5'-deoxyadenosine + phosphate → 5-deoxy-α-D-ribose 1-phosphate + adenine in the cytosol. RXN-14304, encoded by bin_001_contig22_239360_240268_-.
- L-methionine + hydrogen peroxide → L-methionine-(S)-S-oxide + H2O in the cytosol. RXN0-7187, no gene assigned.
- L-methionine + acetyl-CoA → N-acetyl-L-methionine + CoA + H+ in the cytosol. RXN0-6948, encoded by bin_001_contig9_196956_198074_-.
- L-methionine + hydrogen peroxide → L-methionine S-oxide + H2O in the cytosol. L-methionine S-oxide reductase (H2O2), no gene assigned.
- L-methionine + hydrogen peroxide → L-methionine-(R)-S-oxide + H2O in the cytosol. RXN0-7188, no gene assigned.
- L-methionine + an oxidized thioredoxin + H2O ⇌ L-methionine-(R)-S-oxide + a reduced thioredoxin in the cytosol. FRMsr, encoded by bin_001_contig3_492117_492584_+.
- a protein-L-methionine-(R)-S-oxide + a reduced thioredoxin → a [protein]-L-methionine + an oxidized thioredoxin + H2O in the cytosol. MsrB, encoded by (bin_001_contig16_45978_46364_-) or (bin_001_contig2_75415_75882_-).
- a [protein]-L-methionine + an oxidized thioredoxin + H2O ⇌ a protein-L-methionine-(S)-S-oxide + a reduced thioredoxin in the cytosol. MsrA, encoded by (bin_001_contig2_74698_75402_-) or (bin_001_contig8_177541_178092_+).
- a ribonucleoside diphosphate + a reduced thioredoxin → a 2'-deoxyribonucleoside 5'-diphosphate + an oxidized thioredoxin + H2O in the cytosol. ADPREDUCT-RXN, encoded by (bin_001_contig22_104941_105960_-) or (bin_001_contig19_59997_61544_-) or (bin_001_contig22_106375_108363_-).
- a reduced thioredoxin + hydrogen peroxide → an oxidized thioredoxin + 2 H2O in the cytosol. RXN0-267, encoded by (bin_001_contig9_174105_174566_+) or (bin_001_contig3_488025_488669_-) or (bin_001_contig5_252572_253135_+) or (bin_001_contig5_158665_159213_-).
- a reduced thioredoxin + an organic hydroperoxide → an oxidized thioredoxin + H2O + an alcohol in the cytosol. RXN0-5468, encoded by (bin_001_contig9_174105_174566_+) or (bin_001_contig3_488025_488669_-) or (bin_001_contig5_252572_253135_+) or (bin_001_contig5_158665_159213_-).
- a [1-Cys-peroxiredoxin]-S-hydroxy-L-cysteine + a reduced thioredoxin → a [1-Cys-peroxiredoxin]-L-cysteine + an oxidized thioredoxin + H2O in the cytosol. RXN-22616, no gene assigned.
- hydrogen peroxide + a [1-Cys-peroxiredoxin]-L-cysteine → a [1-Cys-peroxiredoxin]-S-hydroxy-L-cysteine + H2O in the cytosol. RXN-22618, no gene assigned.
- a [1-Cys-peroxiredoxin]-S-hydroxy-L-cysteine + a [glutathione-S-transferase]-(glutathion-S-yl)-L-cysteine + a reduced two electron carrier → a [1-Cys-peroxiredoxin]-(glutathion-S-yl)-L-cysteine + a [glutathione-S-transferase]-L-cysteine + H2O + an oxidized electron carrier in the cytosol. RXN-20695, no gene assigned.
- a [1-Cys-peroxiredoxin]-(glutathion-S-yl)-L-cysteine + glutathione → a [1-Cys-peroxiredoxin]-L-cysteine + glutathione disulfide in the cytosol. RXN-20696, no gene assigned.
- an organic hydroperoxide + a [1-Cys-peroxiredoxin]-L-cysteine → a [1-Cys-peroxiredoxin]-S-hydroxy-L-cysteine + an alcohol in the cytosol. RXN-20694, no gene assigned.
- S-sulfanylglutathione + glutathione ⇌ hydrogen sulfide + glutathione disulfide in the cytosol. RXN-15348, no gene assigned.
- 2 S-sulfanylglutathione + a reduced two electron carrier ⇌ bisorganyltrisulfane + hydrogen sulfide + an oxidized electron carrier in the cytosol. RXN-10851, no gene assigned.
- isoquinoline + an oxidized electron carrier + H2O → isoquinolin-2(1H)-one + a reduced two electron carrier in the cytosol. isoquinoline 1-oxidoreductase, encoded by bin_001_contig3_386684_387163_-.
- 2 S-adenosyl-L-methionine + an N6-L-threonylcarbamoyladenine37 in tRNA + a sulfurated + a reduced two electron carrier → a 2-methylsulfanyl-N6-L-threonylcarbamoyladenine37 in tRNA + S-adenosyl-L-homocysteine + an unsulfurated + 5'-deoxyadenosine + L-methionine + an oxidized electron carrier + 2 H+ in the cytosol. RXN-14531, encoded by bin_001_contig3_367853_369004_+.
- 15-cis-phytoene + 4 an oxidized electron carrier → all-trans-lycopene + 4 a reduced two electron carrier in the cytosol. 15-cis-phytoene:acceptor oxidoreductase (lycopene-forming), encoded by (bin_001_contig13_6067_6516_+) or (bin_001_contig13_6591_7562_+).
- prolycopene ⇌ all-trans-lycopene in the cytosol. rxn07343, encoded by (bin_001_contig13_6067_6516_+) or (bin_001_contig13_6591_7562_+).
- 4-imidazolone-5-propanoate + dioxygen + H2O + a reduced two electron carrier → 4-oxoglutaramate + ammonium + formate + an oxidized electron carrier in the cytosol. rxn11487, no gene assigned.
- 4-oxoglutaramate + H2O → 2-oxoglutarate + ammonium in the cytosol. rxn00201, no gene assigned.
- an N3-methylcytosine in DNA + 2-oxoglutarate + dioxygen → a cytosine in DNA + CO2 + formaldehyde + succinate + H+ in the cytosol. RXN-18738, encoded by bin_001_contig4_85439_86125_-.
- a cytosine in DNA + H2O → a uracil in DNA + ammonia in the cytosol. single-stranded DNA(cytosine) aminohydrolase, no gene assigned.
- a uracil in DNA + H2O → a DNA containing an apurinic/apyrimidinic site + uracil in the cytosol. UDG (ambiguous), encoded by (bin_001_contig9_262270_262839_-) or (bin_001_contig5_63826_64629_-) or (bin_001_contig18_5193_6659_-) or (bin_001_contig8_340268_341524_+).
- a DNA containing an apurinic/apyrimidinic site → a DNA with 3'-terminal unsaturated sugar + a 5'-phospho-[DNA] + H+ in the cytosol. AP endonuclease class I, encoded by (bin_001_contig6_44735_45424_+) or (bin_001_contig8_184885_185961_+).
- a [DNA]-3'-hydroxyl + a 5'-phospho-[DNA] + GTP → a deoxyribonucleic acid + GMP + diphosphate in the cytosol. RXN-15713, encoded by bin_001_contig10_55149_56741_-.
- a 2'-deoxyribonucleoside 5'-triphosphate + a deoxyribonucleic acid → diphosphate + a deoxyribonucleic acid in the cytosol. DNA-DIRECTED-DNA-POLYMERASE-RXN, encoded by (bin_001_contig3_235404_235613_+) or (bin_001_contig16_127428_128408_-) or (bin_001_contig8_188202_189326_+) or (bin_001_contig16_16168_18729_-) or (bin_001_contig8_213151_214092_-) or (bin_001_contig3_400163_400609_-) or (bin_001_contig3_234370_235380_+) or (bin_001_contig8_279186_282605_-) or (bin_001_contig16_15987_16148_-) or (bin_001_contig9_123402_125405_+).
- a 2'-deoxyribonucleoside 5'-triphosphate + a deoxyribonucleic acid → a deoxyribonucleic acid + 2 phosphate in the cytosol. RXN-20927, encoded by (bin_001_contig3_235404_235613_+) or (bin_001_contig16_127428_128408_-) or (bin_001_contig8_188202_189326_+) or (bin_001_contig16_16168_18729_-) or (bin_001_contig8_213151_214092_-) or (bin_001_contig3_400163_400609_-) or (bin_001_contig3_234370_235380_+) or (bin_001_contig8_279186_282605_-) or (bin_001_contig16_15987_16148_-) or (bin_001_contig9_123402_125405_+).
- a 2'-deoxyribonucleoside 5'-triphosphate + a deoxyribonucleic acid → diphosphate + a deoxyribonucleic acid in the cytosol. RNA-DIRECTED-DNA-POLYMERASE-RXN, encoded by bin_001_contig14_5195_6175_-.
- XMP + ammonia + ATP ⇌ GMP + AMP + diphosphate + H+ in the cytosol. Xanthosine-5'-phosphate:ammonia ligase (AMP-forming), no gene assigned.
- a [DNA ligase]-L-lysine-guanylate + a 5'-phospho-[DNA] + 2 H+ → guaosine-5'-diphospho-5'-[DNA] + a [DNA ligase]-L-lysine in the cytosol. RXN-17922, no gene assigned.
- GTP + a [DNA ligase]-L-lysine → a [DNA ligase]-L-lysine-guanylate + diphosphate + H+ in the cytosol. RXN-17921, no gene assigned.
- ATP + a [DNA ligase]-L-lysine → a [DNA ligase]-N6-(5'-adenylyl)-L-lysine + diphosphate + H+ in the cytosol. RXN-17917, no gene assigned.
- a [DNA ligase]-N6-(5'-adenylyl)-L-lysine + a 5'-phospho-[DNA] + 2 H+ → an adenosine-5'-diphospho-5'-[DNA] + a [DNA ligase]-L-lysine in the cytosol. RXN-17918, no gene assigned.
- an adenosine-5'-diphospho-5'-[DNA] + a [DNA]-3'-hydroxyl → a deoxyribonucleic acid + AMP + H+ in the cytosol. RXN-17919, no gene assigned.
- ADP + a [DNA ligase]-L-lysine → a [DNA ligase]-N6-(5'-adenylyl)-L-lysine + phosphate + H+ in the cytosol. RXN-17924, no gene assigned.
- NAD+ + a [DNA ligase]-L-lysine → a [DNA ligase]-N6-(5'-adenylyl)-L-lysine + β-nicotinamide D-ribonucleotide + 2 H+ in the cytosol. RXN-17920, no gene assigned.
- β-nicotinamide D-ribonucleotide + H2O → 1-(β-D ribofuranosyl)nicotinamide + phosphate in the cytosol. Nicotinamide ribonucleotide phosphohydrolase, encoded by bin_001_contig5_124216_124995_+.
- β-nicotinamide D-ribonucleotide + H2O ⇌ ammonium + β-nicotinate D-ribonucleotide in the cytosol. Nicotinamide-D-ribonucleotide amidohydrolase, encoded by bin_001_contig8_81049_81444_-.
- β-nicotinate D-ribonucleotide + H2O → β-D-ribosylnicotinate + phosphate in the cytosol. Nicotinate D-ribonucleotide phosphohydrolase, encoded by bin_001_contig5_124216_124995_+.
- guaosine-5'-diphospho-5'-[DNA] + a [DNA]-3'-hydroxyl → a deoxyribonucleic acid + GMP + H+ in the cytosol. RXN-17923, no gene assigned.
- a [DNA]-3'-hydroxyl + a 5'-phospho-[DNA] + ATP → a deoxyribonucleic acid + AMP + diphosphate in the cytosol. DNA joinase, encoded by bin_001_contig10_55149_56741_-.
- a [DNA]-3'-hydroxyl + a 5'-phospho-[DNA] + ADP → a deoxyribonucleic acid + AMP + phosphate in the cytosol. RXN-15712, encoded by bin_001_contig10_55149_56741_-.
- a [DNA]-3'-hydroxyl + a 5'-phospho-[DNA] + NAD+ → a deoxyribonucleic acid + AMP + β-nicotinamide D-ribonucleotide + H+ in the cytosol. DNA joinase, encoded by (bin_001_contig8_385219_387279_+) or (bin_001_contig10_55149_56741_-).
- norfuraneol + formaldehyde → 4-hydroxy-5-methyl-2-methylene-3(2H)-furanone + H2O in the cytosol. RXN-9559, no gene assigned.
- formaldehyde + a tetrahydrofolate → a 5,10-methylenetetrahydrofolate + H2O in the cytosol. formaldehyde thf binding, no gene assigned.
- a 5-methyltetrahydrofolate + NAD(P)+ ⇌ a 5,10-methylenetetrahydrofolate + NAD(P)H + H+ in the cytosol. 5-methyltetrahydrofolate:NAD+ oxidoreductase, encoded by bin_001_contig3_223659_224405_+.
- D-glycerate + NAD(P)+ ⇌ hydroxypyruvate + NAD(P)H + H+ in the cytosol. D-Glycerate:NADP+ 2-oxidoreductase, encoded by bin_001_contig6_126289_127233_+.
- an electron-transfer quinone + NAD(P)H + H+ → an electron-transfer quinol + NAD(P)+ in the cytosol. NADH dehydrogenase (Menaquinone 7 & cpd00418 proton), encoded by (bin_001_contig19_15557_16012_-) or (bin_001_contig19_16048_16254_-) or (bin_001_contig19_16281_16421_-) or (bin_001_contig18_16155_16751_+).
- 2 an electron-transfer quinol [cytosol] + 4 H+ [cytosol] + dioxygen [cytosol] → 2 an electron-transfer quinone [cytosol] + 4 H+ [extracellular] + 2 H2O [cytosol]. RXN-20992, encoded by (bin_001_contig10_15625_16695_+) or (bin_001_contig4_72588_72935_+) or (bin_001_contig4_70638_72047_+) or (bin_001_contig4_72055_72567_+) or (bin_001_contig10_15419_15556_+).
- an electron-transfer quinone [cytosol] + 2 H+ [extracellular] + 2 e- [cytosol] → an electron-transfer quinol [cytosol]. RXN0-5259, no gene assigned.
- an electron-transfer quinol [cytosol] + 2 an oxidized c-type cytochrome [extracellular] → an electron-transfer quinone [cytosol] + 2 H+ [cytosol] + 2 a reduced c-type cytochrome [extracellular]. RXN-15816, encoded by bin_001_contig9_31218_31814_+.
- an electron-transfer quinone + 2 H+ + 2 e- → an electron-transfer quinol in the cytosol. RXN0-5259, no gene assigned.
- 2 an electron-transfer quinol [cytosol] + dioxygen [cytosol] + 5 H+ [cytosol] → 2 an electron-transfer quinone [cytosol] + 5 H+ [extracellular] + 2 H2O [cytosol]. RXN-17801, encoded by (bin_001_contig22_223897_224826_-) or (bin_001_contig22_221902_223890_-).
- an electron-transfer quinone + H2O + a D-amino acid → an electron-transfer quinol + a 2-oxo carboxylate + ammonium in the cytosol. D-amino acid dehydrogenase (quinone), encoded by (bin_001_contig14_46656_47105_-) or (bin_001_contig5_37680_37865_-) or (bin_001_contig3_528303_528479_-) or (bin_001_contig5_36607_37665_-) or (bin_001_contig14_46834_47871_-).
- a 2-oxo carboxylate + H+ → an aldehyde + CO2 in the cytosol. 2-oxo-acid carboxy-lyase, encoded by (bin_001_contig8_8088_9230_-) or (bin_001_contig8_7498_8199_-) or (bin_001_contig5_97268_99004_+).
- a 2-oxo carboxylate + ammonium + 2 e- + 2 H+ → a D-amino acid + H2O in the cytosol. RXN0-6678, no gene assigned.
- an L-amino acid ⇌ a D-amino acid in the cytosol. amino-acid racemase, encoded by bin_001_contig21_5754_6446_-.
- an electron-transfer quinone [cytosol] + 2 H+ [cytosol] + D-glucopyranose [extracellular] → an electron-transfer quinol [cytosol] + D-glucono-1,5-lactone [extracellular] + 2 H+ [extracellular]. D-glucose:(acceptor) 1-oxidoreductase, encoded by bin_001_contig12_43237_46224_+.
- D-glucono-1,5-lactone [extracellular] + 2 e- [cytosol] + 2 H+ [extracellular] → D-glucopyranose [extracellular]. RXN0-6372, no gene assigned.
- NAD(P)+ + H+ + 2 e- → NAD(P)H in the cytosol. RXN-16333, no gene assigned.
- a plastoquinone + NAD(P)H + H+ ⇌ a plastoquinol + NAD(P)+ in the cytosol. NAD(P)H dehydrogenase (plastoquinone), encoded by (bin_001_contig19_15557_16012_-) or (bin_001_contig19_16048_16254_-) or (bin_001_contig19_16281_16421_-) or (bin_001_contig18_16155_16751_+).
- a quinone + NAD(P)H + H+ ⇌ a quinol + NAD(P)+ in the cytosol. RXN0-7386, encoded by (bin_001_contig19_15557_16012_-) or (bin_001_contig19_16048_16254_-) or (bin_001_contig19_16281_16421_-) or (bin_001_contig18_16155_16751_+).
- D-glucopyranose 6-phosphate + NAD(P)+ → 6-phospho D-glucono-1,5-lactone + NAD(P)H + H+ in the cytosol. RXN-14819, encoded by (bin_001_contig9_231680_233224_+) or (bin_001_contig3_412198_413736_+) or (bin_001_contig8_358418_359887_+).
- NAD(P)H + phylloquinone + H+ → NAD(P)+ + phylloquinol in the cytosol. RXN-19671, encoded by (bin_001_contig19_15557_16012_-) or (bin_001_contig19_16048_16254_-) or (bin_001_contig19_16281_16421_-) or (bin_001_contig18_16155_16751_+).
- nicotine blue leuco form + NAD(P)+ ⇌ nicotine blue + NAD(P)H + 3 H+ in the cytosol. nicotine blue oxidoreductase, encoded by (bin_001_contig3_391413_392327_-) or (bin_001_contig3_391120_391413_-).
- 2 nitric oxide + 2 dioxygen + NAD(P)H → 2 nitrate + NAD(P)+ + H+ in the cytosol. nitric oxide, NAD(P)H2:oxygen oxidoreductase, encoded by bin_001_contig5_108241_109437_-.
- coniferaldehyde + NAD(P)+ + H2O ⇌ ferulate + NAD(P)H + 2 H+ in the cytosol. Coniferyl aldehyde:NAD oxidoreductase, encoded by (bin_001_contig21_12185_13129_-) or (bin_001_contig21_13126_13608_-).
- NAD(P)H + (3R,5S)-3-hydroxy-1-pyrroline-5-carboxylate + 2 H+ → trans-4-hydroxy-L-proline + NAD(P)+ in the cytosol. RXN66-546, encoded by bin_001_contig19_75700_76503_-.
- D-glucopyranose + NAD(P)+ ⇌ D-glucono-1,5-lactone + NAD(P)H + H+ in the cytosol. beta-D-Glucose:NAD+ 1-oxoreductase, encoded by bin_001_contig22_77662_78462_+.
- D-glucopyranose + NADP+ ⇌ D-glucono-1,5-lactone + NADPH + H+ in the cytosol. beta-D-Glucose:NADP+ 1-oxoreductase, no gene assigned.
- a protein with a disulfide bond + NAD(P)H + H+ → a protein with reduced L-cysteine residues + NAD(P)+ in the cytosol. NAD(P)H2:protein-disulfide oxidoreductase, encoded by (bin_001_contig6_128766_129416_-) or (bin_001_contig6_127257_128516_-) or (bin_001_contig6_128497_128715_-).
- 4 H+ [extracellular] + dioxygen [extracellular] + 2 a plastoquinol [cytosol] → 4 H+ [cytosol] + 2 H2O [extracellular] + 2 a plastoquinone [cytosol]. RXN1YI0-23, no gene assigned.
- H+ [extracellular] + NADH [extracellular] + a plastoquinone [cytosol] → NAD+ [extracellular] + a plastoquinol [cytosol]. RXN1YI0-16, encoded by (bin_001_contig19_15557_16012_-) or (bin_001_contig19_16048_16254_-) or (bin_001_contig19_16281_16421_-) or (bin_001_contig18_16155_16751_+).
- a plastoquinone [cytosol] + 2 e- [cytosol] + 2 H+ [extracellular] → a plastoquinol [cytosol]. RXN-12648, no gene assigned.
- succinate [extracellular] + a plastoquinone [cytosol] → fumarate [extracellular] + a plastoquinol [cytosol]. RXN1YI0-14, encoded by (bin_001_contig22_23140_23934_-) or (bin_001_contig22_23998_25806_-).
- fumarate [extracellular] + 2 H+ [extracellular] + 2 e- [cytosol] → succinate [extracellular]. RXN1YI0-24, no gene assigned.
- D-glycerate + NAD+ ⇌ H+ + hydroxypyruvate + NADH in the cytosol. D-Glycerate:NADP+ 2-oxidoreductase, no gene assigned.
- succinate + CoA + ATP ⇌ succinyl-CoA + ADP + phosphate in the cytosol. Succinate:CoA ligase (ADP-forming), encoded by (bin_001_contig5_186967_188166_-) or (bin_001_contig5_186092_186967_-).
- caldariellaquinone + succinate → caldariellaquinol + fumarate in the cytosol. RXN-15378, encoded by (bin_001_contig22_23140_23934_-) or (bin_001_contig22_23998_25806_-).
- L-cysteine + fumarate → S-(2-succinyl)-L-cysteine in the cytosol. RXN-22606, no gene assigned.
- canavaninosuccinate ⇌ L-canavanine + fumarate in the cytosol. RXN-22, encoded by bin_001_contig22_143010_144422_+.
- glutathione + fumarate → S-(2-succinyl)-glutathione in the cytosol. RXN-22643, no gene assigned.
- a rhodoquinol + fumarate → a rhodoquinone + succinate in the cytosol. RXN-14963, encoded by (bin_001_contig22_23140_23934_-) or (bin_001_contig22_23998_25806_-).
- a rhodoquinone + 2 H+ + 2 e- → a rhodoquinol in the cytosol. RXN-14962, no gene assigned.
- menaquinone-9 + succinate → menaquinol-9 + fumarate in the cytosol. RXN-21393, encoded by (bin_001_contig22_23140_23934_-) or (bin_001_contig22_23998_25806_-).
- 2 menaquinol-9 [cytosol] + 4 H+ [cytosol] + dioxygen [cytosol] → 2 menaquinone-9 [cytosol] + 4 H+ [extracellular] + 2 H2O [cytosol]. RXN-21392, encoded by (bin_001_contig10_15625_16695_+) or (bin_001_contig4_72588_72935_+) or (bin_001_contig4_70638_72047_+) or (bin_001_contig4_72055_72567_+) or (bin_001_contig10_15419_15556_+).
- menaquinone-9 [cytosol] + 5 H+ [cytosol] + NADH [cytosol] → 4 H+ [extracellular] + menaquinol-9 [cytosol] + NAD+ [cytosol]. RXN-21415, encoded by (bin_001_contig18_12051_13463_+) or (bin_001_contig18_14925_15401_+) or (bin_001_contig3_427367_428848_+) or (bin_001_contig3_425526_427364_+) or (bin_001_contig9_299306_299467_+) or (bin_001_contig9_299395_299907_+) or (bin_001_contig3_428848_430305_+) or (bin_001_contig3_418662_419171_+) or (bin_001_contig9_195409_196644_-) or (bin_001_contig18_13481_13927_+) or (bin_001_contig3_416258_416899_+) or (bin_001_contig3_415800_416255_+) or (bin_001_contig3_420499_424173_+) or (bin_001_contig3_418139_418675_+) or (bin_001_contig3_419168_420484_+) or (bin_001_contig3_424189_424701_+) or (bin_001_contig18_13924_14841_+) or (bin_001_contig3_424703_425209_+) or (bin_001_contig3_425211_425522_+) or (bin_001_contig3_416913_418250_+).
- menaquinone-9 + 2 H+ + 2 e- → menaquinol-9 in the cytosol. RXN-21404, no gene assigned.
- menaquinone-9 [cytosol] + 2 H+ [extracellular] + 2 e- [cytosol] → menaquinol-9 [cytosol]. RXN-21413, no gene assigned.
- menaquinone-9 + sn-glycerol 3-phosphate → menaquinol-9 + glycerone phosphate in the cytosol. RXN-21405, encoded by (bin_001_contig9_315360_316922_-) or (bin_001_contig8_453586_455289_-).
- dihydroxyacetone + ATP ⇌ H+ + glycerone phosphate + ADP in the cytosol. ATP:glycerone phosphotransferase, encoded by (bin_001_contig16_138673_139371_-) or (bin_001_contig16_138021_138341_-) or (bin_001_contig16_138416_138781_-).
- glycerone phosphate + 2 H+ + 2 e- → sn-glycerol 3-phosphate in the cytosol. RXN0-5257, no gene assigned.
- sn-glycerol 3-phosphate + ubiquinone-8 → ubiquinol-8 + glycerone phosphate in the cytosol. glycerol-3-phosphate dehydrogenase (ubiquinone-8), encoded by (bin_001_contig9_315360_316922_-) or (bin_001_contig8_453586_455289_-).
- glycerone phosphate + NADH + H+ → sn-glycerol 3-phosphate + NAD+ in the cytosol. sn-Glycerol-3-phosphate:NAD+ 2-oxidoreductase, no gene assigned.
- ubiquinone-6 + sn-glycerol 3-phosphate → ubiquinol-6 + glycerone phosphate in the cytosol. sn-glycerol 3-phosphate:ubiquinone oxidoreductase, encoded by (bin_001_contig9_315360_316922_-) or (bin_001_contig8_453586_455289_-).
- D-sedoheptulose 1,7-bisphosphate ⇌ glycerone phosphate + D-erythrose 4-phosphate in the cytosol. Sedoheptulose 1,7-bisphosphate D-glyceraldehyde-3-phosphate-lyase, encoded by (bin_001_contig22_57123_58019_+) or (bin_001_contig3_72833_73942_-).
- D-sedoheptulose 1-phosphate ⇌ glycerone phosphate + D-erythrose in the cytosol. RXN-19916, encoded by (bin_001_contig22_57123_58019_+) or (bin_001_contig3_72833_73942_-).
- β-D-fructofuranose 1-phosphate ⇌ glycerone phosphate + D-glyceraldehyde in the cytosol. D-Fructose 1-phosphate D-glyceraldehyde-3-phosphate-lyase, encoded by (bin_001_contig22_57123_58019_+) or (bin_001_contig3_72833_73942_-).
- D-glyceraldehyde + ATP ⇌ H+ + D-glyceraldehyde 3-phosphate + ADP in the cytosol. ATP:D-glyceraldehyde 3-phosphotransferase, encoded by (bin_001_contig16_138673_139371_-) or (bin_001_contig16_138021_138341_-) or (bin_001_contig16_138416_138781_-).
- phosphate + D-xylulose 5-phosphate ⇌ H2O + D-glyceraldehyde 3-phosphate + acetyl phosphate in the cytosol. D-Xylulose 5-phosphate D-glyceraldehyde-3-phosphate-lyase, encoded by (bin_001_contig8_12707_13759_+) or (bin_001_contig8_13780_15072_+).
- phosphate + β-D-fructofuranose 6-phosphate ⇌ H2O + D-erythrose 4-phosphate + acetyl phosphate in the cytosol. D-fructose-6-phosphate D-erythrose-4-phosphate-lyase (adding phosphate, acetyl-phosphate-forming), encoded by (bin_001_contig8_12707_13759_+) or (bin_001_contig8_13780_15072_+).
- ATP + acetate ⇌ ADP + acetyl phosphate in the cytosol. ATP:acetate phosphotransferase, encoded by bin_001_contig8_11509_12717_+.
- D-erythrose 4-phosphate ⇌ D-threose 4-phosphate in the cytosol. RXN-22715, encoded by (bin_001_contig9_99736_100119_+) or (bin_001_contig9_100137_100409_+).
- D-erythrulose 4-phosphate ⇌ D-erythrose 4-phosphate in the cytosol. RXN-17762, encoded by bin_001_contig8_450258_450737_-.
- 2-deoxy-D-ribose 5-phosphate ⇌ D-glyceraldehyde 3-phosphate + acetaldehyde in the cytosol. 2-deoxy-D-ribose-5-phosphate acetaldehyde-lyase, encoded by bin_001_contig3_437130_437816_-.
- norfuraneol + acetaldehyde → (2E)-2-ethylidene-4-hydroxy-5-methyl-3(2H)-furanone + H2O in the cytosol. RXN-9560, no gene assigned.
- L-allo-threonine ⇌ glycine + acetaldehyde in the cytosol. L-Allothreonine acetaldehyde-lyase, encoded by (bin_001_contig3_221915_222679_-) or (bin_001_contig3_221634_221873_-) or (bin_001_contig5_43406_44431_+).
- ethanol + a ubiquinone ⇌ acetaldehyde + a ubiquinol in the cytosol. alcohol dehydrogenase (quinone), encoded by (bin_001_contig3_472757_474091_+) or (bin_001_contig3_470353_472608_+).
- 2 an oxidized CycA1 cytochrome [extracellular] + a ubiquinol [cytosol] ⇌ 2 a reduced CycA1 cytochrome [extracellular] + a ubiquinone [cytosol] + 2 H+ [cytosol]. RXN-15829, encoded by bin_001_contig9_31218_31814_+.
- a ubiquinone [cytosol] + 2 H+ [extracellular] + 2 e- [cytosol] → a ubiquinol [cytosol]. RXN0-5244, no gene assigned.
- a ubiquinol [cytosol] + 2 an oxidized [NapC protein] [extracellular] → a ubiquinone [cytosol] + 2 H+ [extracellular] + 2 a reduced [NapC protein] [extracellular]. 1.10.2.2-RXN, encoded by bin_001_contig9_31218_31814_+.
- a ubiquinone + (S)-dihydroorotate → a ubiquinol + orotate in the cytosol. dihydroorotate dehydrogenase, encoded by bin_001_contig10_104564_105640_+.
- orotate + 2 H+ + 2 e- → (S)-dihydroorotate in the cytosol. RXN0-6490, no gene assigned.
- (S)-dihydroorotate + a menaquinone → orotate + a menaquinol in the cytosol. RXN0-6554, encoded by bin_001_contig10_104564_105640_+.
- 2 a menaquinol [cytosol] + 4 H+ [cytosol] + dioxygen [cytosol] → 2 a menaquinone [cytosol] + 4 H+ [extracellular] + 2 H2O [cytosol]. cytochrome aa3-600 oxidase, encoded by (bin_001_contig10_15625_16695_+) or (bin_001_contig4_72588_72935_+) or (bin_001_contig4_70638_72047_+) or (bin_001_contig4_72055_72567_+) or (bin_001_contig10_15419_15556_+).
- a menaquinone [cytosol] + 2 H+ [extracellular] + 2 e- [cytosol] → a menaquinol [cytosol]. TRANS-RXN0-234, no gene assigned.
- (S)-malate + a menaquinone ⇌ oxaloacetate + a menaquinol in the cytosol. RXNI-3, encoded by bin_001_contig22_41133_42635_+.
- a menaquinol [cytosol] + 2 an oxidized [NrfB protein] [extracellular] → a menaquinone [cytosol] + 2 a reduced [NrfB protein] [extracellular] + 2 H+ [extracellular]. menaquinol-cytochrome c reductase, encoded by bin_001_contig9_31218_31814_+.
- a menaquinone + 2 H+ + 2 e- → a menaquinol in the cytosol. TRANS-RXN0-234, no gene assigned.
- a menaquinol [cytosol] + 2 an oxidized c-type cytochrome [extracellular] → a menaquinone [cytosol] + 2 H+ [extracellular] + 2 a reduced c-type cytochrome [extracellular]. menaquinol-cytochrome c reductase, encoded by bin_001_contig9_31218_31814_+.
- L-aspartate + 2-oxoglutarate ⇌ oxaloacetate + L-glutamate in the cytosol. L-Aspartate:2-oxoglutarate aminotransferase, encoded by (bin_001_contig8_421855_423003_-) or (bin_001_contig8_423057_424259_-).
- L-glutamate + L-alanine + ATP → γ-L-glutamyl-D-alanine + ADP + phosphate + H+ in the cytosol. RXN-20406, encoded by bin_001_contig22_120342_121724_-.
- glycine + γ-L-glutamyl-D-alanine + ATP → norophthalmate + ADP + phosphate + H+ in the cytosol. RXN-20407, encoded by bin_001_contig9_321084_322565_+.
- L-glutamate + (S)-2-aminobutanoate + ATP → γ-L-glutamyl-(S)-2-aminobutanoate + ADP + phosphate + H+ in the cytosol. RXN-20400, encoded by bin_001_contig22_120342_121724_-.
- glycine + γ-L-glutamyl-(S)-2-aminobutanoate + ATP → ophthalmate + ADP + phosphate + H+ in the cytosol. RXN-20401, encoded by bin_001_contig9_321084_322565_+.
- L-cysteate + 2-oxoglutarate ⇌ 3-sulfopyruvate + L-glutamate in the cytosol. L-Cysteate:2-oxoglutarate aminotransferase, encoded by (bin_001_contig8_421855_423003_-) or (bin_001_contig8_423057_424259_-).
- oxaloacetate + 2 H+ + 2 e- → (S)-malate in the cytosol. RXN-16329, no gene assigned.
- menaquinone-9 + (S)-malate → menaquinol-9 + oxaloacetate in the cytosol. RXN-21557, encoded by bin_001_contig22_41133_42635_+.
- oxaloacetate + H+ → pyruvate + CO2 in the cytosol. Oxaloacetate carboxy-lyase, no gene assigned.
- pyruvate + phosphate + ATP ⇌ H+ + phosphoenolpyruvate + AMP + diphosphate in the cytosol. ATP:pyruvate,orthophosphate phosphotransferase, encoded by bin_001_contig18_23882_26551_+.
- phosphoenolpyruvate + an [HPr]-L-histidine → an [HPr protein]-Nπ-phospho-L-histidine + pyruvate in the cytosol. RXN-21080, no gene assigned.
- an [HPr protein]-Nπ-phospho-L-histidine + dihydroxyacetone → an [HPr]-L-histidine + glycerone phosphate in the cytosol. RXN0-7169, no gene assigned.
- phosphoenolpyruvate + an [HPr]-L-histidine → pyruvate + an [HPr protein]-Nπ-phospho-L-histidine in the cytosol. phosphoenolpyruvate sugar phosphotransferase enzyme I, encoded by bin_001_contig3_87310_88938_+.
- an [HPr protein]-Nπ-phospho-L-histidine [cytosol] + α-D-mannopyranose [extracellular] → α-D-mannopyranose 6-phosphate [cytosol] + an [HPr]-L-histidine [cytosol]. RXN-15164, encoded by bin_001_contig3_86470_86979_+.
- a [PTS enzyme I]-Nπ-phospho-L-histidine + an [HPr]-L-histidine → a [PTS enzyme I]-L-histidine + an [HPr protein]-Nπ-phospho-L-histidine in the cytosol. RXN-17355, no gene assigned.
- an [HPr protein]-Nπ-phospho-L-histidine [cytosol] + D-mannose [extracellular] → D-mannose 6-phosphate [cytosol] + an [HPr]-L-histidine [cytosol]. RXN-15087, encoded by bin_001_contig3_86470_86979_+.
- an [HPr protein]-Nπ-phospho-L-histidine [cytosol] + aldehydo-D-mannose [extracellular] → aldehydo-D-mannose 6-phosphate [cytosol] + an [HPr]-L-histidine [cytosol]. RXN-15162, encoded by bin_001_contig3_86470_86979_+.
- an [HPr protein]-Nπ-phospho-L-histidine [cytosol] + β-D-mannopyranose [extracellular] → β-D-mannopyranose 6-phosphate [cytosol] + an [HPr]-L-histidine [cytosol]. RXN-15165, encoded by bin_001_contig3_86470_86979_+.
- α-D-mannopyranose 6-phosphate ⇌ β-D-mannopyranose 6-phosphate in the cytosol. RXN-14815, no gene assigned.
- an [HPr protein]-Nπ-phospho-L-histidine [cytosol] + D-glucosamine [extracellular] → D-glucosamine 6-phosphate [cytosol] + an [HPr]-L-histidine [cytosol]. D-glucosamine transport via PEP:Pyr PTS, encoded by bin_001_contig3_86470_86979_+.
- a phosphorylated phosphoglucosamine mutase + D-glucosamine 6-phosphate ⇌ glucosamine 1,6-diphosphate + a phosphoglucosamine mutase in the cytosol. RXN-16424, no gene assigned.
- glucosamine 1,6-diphosphate + a phosphoglucosamine mutase ⇌ α-D-glucosamine 1-phosphate + a phosphorylated phosphoglucosamine mutase in the cytosol. RXN0-7139, no gene assigned.